A KEGG organism pathway
Organism: Xanthomonas citri pv. citri UI7 (Prokaryotes > Bacteria > other Gammaproteobacteria > Xanthomonas)
The steps and any description are KEGG's general ones. This genome's genes are matched to them by orthology.

[Reaction sequence 1]
1. Oxaloacetate + Propanoyl-CoA <=> 2-Methylcitrate. 2-Methylcitrate + CoA <=> Propanoyl-CoA + Oxaloacetate + H2O (R00931, EC 2.3.3.5). Catalysed by 2-methylcitrate synthase: J159_01269.
2. 2-Methylcitrate => 2-Methyl-trans-aconitate. 2-Methylcitrate <=> 2-Methyl-trans-aconitate + H2O (R11263, EC 4.2.1.117). Catalysed by 2-methylcitrate dehydratase (2-methyl-trans-aconitate forming): J159_01270.
3. 2-Methyl-trans-aconitate <=> (Z)-But-2-ene-1,2,3-tricarboxylate (R11264, EC 5.3.3.-). Catalysed by 2-methylaconitate isomerase: J159_01273.
4. (Z)-But-2-ene-1,2,3-tricarboxylate <=> (2S,3R)-3-Hydroxybutane-1,2,3-tricarboxylate. (2S,3R)-3-Hydroxybutane-1,2,3-tricarboxylate <=> (Z)-But-2-ene-1,2,3-tricarboxylate + H2O (R04425, EC 4.2.1.99). Catalysed by aconitate hydratase 2 / 2-methylisocitrate dehydratase: J159_02029; aconitate hydratase A / 2-methylisocitrate dehydratase: J159_02026.
5. (2S,3R)-3-Hydroxybutane-1,2,3-tricarboxylate <=> Succinate. (2S,3R)-3-Hydroxybutane-1,2,3-tricarboxylate <=> Pyruvate + Succinate (R00409, EC 4.1.3.30). Catalysed by isocitrate/methylisocitrate lyase: J159_00373; methylisocitrate lyase: J159_01268.
6. Succinate => Fumarate. Quinone + Succinate <=> Hydroquinone + Fumarate (R02164, EC 1.3.5.1). Catalysed by succinate dehydrogenase flavoprotein subunit: J159_02224; succinate dehydrogenase iron-sulfur subunit: J159_02226; succinate dehydrogenase cytochrome b subunit: J159_02222; succinate dehydrogenase membrane anchor subunit: J159_02223.
7. Fumarate => (S)-Malate. (S)-Malate <=> Fumarate + H2O (R01082, EC 4.2.1.2). Catalysed by fumarate hydratase, class I: J159_01603; fumarate hydratase, class II: J159_01690.
8. (S)-Malate => Oxaloacetate. (S)-Malate + NAD+ <=> Oxaloacetate + NADH + H+ (R00342, EC 1.1.1.37). Catalysed by malate dehydrogenase: J159_01130.

[Further reactions]
* Propenoyl-CoA <=> 3-Hydroxypropionyl-CoA. 3-Hydroxypropionyl-CoA <=> Propenoyl-CoA + H2O (R03045, EC 4.2.1.17). Catalysed by 3-hydroxyacyl-CoA dehydrogenase / enoyl-CoA hydratase / 3-hydroxybutyryl-CoA epimerase: J159_01458.
* 3-Oxopropanoate => Acetyl-CoA. 3-Oxopropanoate + CoA + NAD+ <=> Acetyl-CoA + CO2 + NADH + H+ (R00705, EC 1.2.1.18, 1.2.1.27). Catalysed by malonate-semialdehyde dehydrogenase (acetylating) / methylmalonate-semialdehyde dehydrogenase: J159_01452.
* 3-Oxopropanoate => Acetyl-CoA. 3-Oxopropanoate + CoA + NADP+ <=> Acetyl-CoA + CO2 + NADPH + H+ (R00706, EC 1.2.1.18). Catalysed by malonate-semialdehyde dehydrogenase (acetylating) / methylmalonate-semialdehyde dehydrogenase: J159_01452.
* Propanoyl-CoA <=> Propionyladenylate. Propionyladenylate + CoA <=> AMP + Propanoyl-CoA (R00926, EC 6.2.1.1). Catalysed by acetyl-CoA synthetase: J159_04308.
* Propionyladenylate <=> Propanoate. ATP + Propanoate <=> Diphosphate + Propionyladenylate (R01354, EC 6.2.1.1). Catalysed by acetyl-CoA synthetase: J159_04308.
* Thiamin diphosphate + 2-Oxobutanoate => 2-(alpha-Hydroxypropyl)thiamine diphosphate. 2-Oxobutanoate + Thiamin diphosphate <=> 2-(alpha-Hydroxypropyl)thiamine diphosphate + CO2 (R10996, EC 1.2.4.4). Catalysed by 2-oxoisovalerate dehydrogenase E1 component subunit alpha: J159_00567; 2-oxoisovalerate dehydrogenase E1 component subunit beta: J159_00566.
* 2-(alpha-Hydroxypropyl)thiamine diphosphate + Enzyme N6-(lipoyl)lysine <=> Enzyme N6-(S-propyldihydrolipoyl)lysine + Thiamin diphosphate (R10997, EC 1.2.4.4). Catalysed by 2-oxoisovalerate dehydrogenase E1 component subunit alpha: J159_00567; 2-oxoisovalerate dehydrogenase E1 component subunit beta: J159_00566.
* Enzyme N6-(S-propyldihydrolipoyl)lysine => Enzyme N6-(dihydrolipoyl)lysine + Propanoyl-CoA. Propanoyl-CoA + Enzyme N6-(dihydrolipoyl)lysine <=> CoA + Enzyme N6-(S-propyldihydrolipoyl)lysine (R10998, EC 2.3.1.168). Catalysed by 2-oxoisovalerate dehydrogenase E2 component (dihydrolipoyl transacylase): J159_00564.
* Enzyme N6-(dihydrolipoyl)lysine => Enzyme N6-(lipoyl)lysine. Enzyme N6-(dihydrolipoyl)lysine + NAD+ <=> Enzyme N6-(lipoyl)lysine + NADH + H+ (R07618, EC 1.8.1.4). Catalysed by dihydrolipoyl dehydrogenase: J159_01681, J159_03816.
* 3-Oxopropanoate <=> beta-Alanine. L-Alanine + 3-Oxopropanoate <=> Pyruvate + beta-Alanine (R00907, EC 2.6.1.18). Catalysed by beta-alanine--pyruvate transaminase: J159_02653.
* Acetyl-CoA => Malonyl-CoA. ATP + Acetyl-CoA + HCO3- <=> ADP + Orthophosphate + Malonyl-CoA (R00742, EC 6.4.1.2). Catalysed by acetyl-CoA carboxylase, biotin carboxylase subunit: J159_00648; acetyl-CoA carboxylase carboxyl transferase subunit alpha: J159_01547; acetyl-CoA carboxylase carboxyl transferase subunit beta: J159_02878; acetyl-CoA carboxylase biotin carboxyl carrier protein: J159_00650.
* (S)-Methylmalonate semialdehyde => Propanoyl-CoA. (S)-Methylmalonate semialdehyde + CoA + NAD+ <=> Propanoyl-CoA + CO2 + NADH + H+ (R00935, EC 1.2.1.27). Catalysed by malonate-semialdehyde dehydrogenase (acetylating) / methylmalonate-semialdehyde dehydrogenase: J159_01452.
* Succinate <=> Succinyl-CoA. ATP + Succinate + CoA <=> ADP + Orthophosphate + Succinyl-CoA (R00405, EC 6.2.1.5). Catalysed by succinyl-CoA synthetase alpha subunit: J159_03396; succinyl-CoA synthetase beta subunit: J159_03397.

[Compounds on the reference map, across all species]
Acetyl-CoA; Oxaloacetate; Succinate; Thiamin diphosphate; Malonyl-CoA; Succinyl-CoA; beta-Alanine; Propanoyl-CoA; 2-Oxobutanoate; Glycerone phosphate; Propanoate; (S)-Lactate; 3-Oxopropanoate; (S)-Lactaldehyde; Propanal; Acrylic acid; Methylglyoxal; Propane-1,2-diol; (S)-Methylmalonyl-CoA; Propynoate; Lactoyl-CoA; Propenoyl-CoA; 3-Hydroxypropanoate; (R)-Methylmalonyl-CoA; Methylmalonate; 2-Methylcitrate; beta-Alanyl-CoA; Propanoyl phosphate; (Z)-But-2-ene-1,2,3-tricarboxylate; (2S,3R)-3-Hydroxybutane-1,2,3-tricarboxylate; Hydroxyacetone; 3-Hydroxypropionyl-CoA; Propane-1-ol; Propionyladenylate; 2-Hydroxybutanoic acid; 3-Oxopropionyl-CoA; (S)-Methylmalonate semialdehyde; Enzyme N6-(lipoyl)lysine; Enzyme N6-(dihydrolipoyl)lysine; 2-(alpha-Hydroxypropyl)thiamine diphosphate; Enzyme N6-(S-propyldihydrolipoyl)lysine; 2-Methyl-trans-aconitate

This pathway is Propanoate metabolism - Xanthomonas citri pv. citri UI7.
KEGG pathway xcu00640
Class: Metabolism > Carbohydrate metabolism

[Modules complete in this genome]
* Methylcitrate cycle (M00982)

[Related pathways]
* Glycolysis / Gluconeogenesis; Citrate cycle (TCA cycle); Glycine, serine and threonine metabolism; Cysteine and methionine metabolism; Valine, leucine and isoleucine degradation; beta-Alanine metabolism; Pyruvate metabolism; C5-Branched dibasic acid metabolism; Pantothenate and CoA biosynthesis
